Sulfur metabolism in Edwardsiella tarda FL6-60
Subsystem of AGORA 1.03 Edwardsiella tarda FL6-60, a genome-scale metabolic model of Edwardsiella tarda FL6-60. It holds 6 reactions and 2 genes.

1. Dimethyl sulfoxide reductase (2-demethylmenaquinone) (DMSORdmq)
   2-Demethylmenaquinol 8 [cytosol] + Dimethyl sulfoxide [extracellular space] -> 2-Demethylmenaquinone 8 [cytosol] + Dimethyl sulfide [extracellular space] + H2O [extracellular space]

2. Dimethyl sulfoxide reductase (Menaquinol) (DMSORmq)
   Dimethyl sulfoxide [extracellular space] + Menaquinol 8 [cytosol] -> Dimethyl sulfide [extracellular space] + H2O [extracellular space] + Menaquinone 8 [cytosol]

3. Thiosulfate Sulfurtransferase (THSFST)
   hydrogen cyanide + thiosulfate(2-) <-> H+ + Sulfite + thiocyanate  (cytosol)
   Genes: 6666666.59001.peg.3147

4. Thioredoxin reductase (EC 1.8.1.9) (TRDRr)
   H+ + NADPH + Oxidized thioredoxin <-> NADP+ + Reduced thioredoxin  (cytosol)
   Genes: 6666666.59001.peg.2074

5. Tetrathionate reductase (2-demethylmenaquinone) (TTHrdmq)
   2-Demethylmenaquinol 8 [cytosol] + Tetrathionate [extracellular space] -> 2-Demethylmenaquinone 8 [cytosol] + 2 H+ [cytosol] + 2 thiosulfate(2-) [extracellular space]

6. Tetrathionate reductase (Menaquinol) (TTHrmq)
   Menaquinol 8 [cytosol] + Tetrathionate [extracellular space] -> 2 H+ [cytosol] + Menaquinone 8 [cytosol] + 2 thiosulfate(2-) [extracellular space]

Genes: 6666666.59001.peg.3147, 6666666.59001.peg.2074